One subsystem of 1787.14 (emmamglass/ProbioticsAndWomensHealth), a genome-scale metabolic model of Mycobacterium szulgai: 13 reactions and 24 genes.
The model file names no subsystems; reactions are grouped by the subsystem or pathway that their identifiers have in BiGG, VMH, KEGG or MetaCyc, so a group may be only a fragment of its pathway.
Identifiers like mmi:MMAR_1749 are KEGG genes, often of other species, which seem to stand in for this genome's matching genes.

1. Pyruvic Carboxylase, EC 6.4.1.1
   ATP + Pyruvate + H2CO3 -> Oxaloacetate + ADP + Phosphate + H+  (cytosol)
   Genes: mmi:MMAR_1749

2. Citrate Synthase, EC 2.3.3.1, 2.3.3.16, 2.3.3.3
   H2O + Acetyl-CoA + Oxaloacetate -> Citrate + CoA + H+  (cytosol)
   Genes: mmi:MMAR_4640 or mxe:MYXE_11900 or mtu:Rv1131

3. Aconitate Hydratase, EC 4.2.1.3, 4.2.1.4
   Citrate <-> H2O + cis-Aconitate  (cytosol)
   Genes: mir:OCQ_32180 or hyf:DTO96_101282

4. Aconitate Hydratase, Cytoplasmic, Putative / Citrate Hydro-Lyase/Aconitase, Putative, EC 4.2.1.3
   cis-Aconitate + H2O <-> Isocitrate  (cytosol)
   Genes: mir:OCQ_32180 or hyf:DTO96_101282

5. Isocitrate:Nadp+ Oxidoreductase, EC 1.1.1.42
   NADP + Isocitrate <-> NADPH + H+ + Oxalosuccinate  (cytosol)
   Genes: mmae:MMARE11_11460 or mkn:MKAN_15310

6. IDH (ambiguous), EC 1.1.1.42, 4.1.1.-
   Oxalosuccinate + H+ -> CO2 + 2-Oxoglutarate  (cytosol)
   Genes: mmae:MMARE11_11460 or mkn:MKAN_15310

7. 2-Oxoglutarate Dehydrogenase E1 Component, Putative / Oxoglutarate Decarboxylase, Putative / Alpha-Ketoglutaric Dehydrogenase, Putative, EC 1.2.4.2
   2-Oxoglutarate + TPP + H+ -> 3-Carboxy-1-hydroxypropyl-ThPP + CO2  (cytosol)
   Genes: bsd:BLASA_3982

8. 2-oxoglutarate dehydrogenase E1 component, putative / oxoglutarate decarboxylase, putative / alpha-ketoglutaric dehydrogenase, putative, EC 1.2.4.2
   3-Carboxy-1-hydroxypropyl-ThPP + Enzyme N6-(lipoyl)lysine <-> TPP + S-Succinyldihydrolipoamide-E  (cytosol)
   Genes: bsd:BLASA_3982

9. 2-oxoacid dehydrogenase family protein, EC 2.3.1.61
   Succinyl-CoA + Dihydrolipoamide-E <-> S-Succinyldihydrolipoamide-E + CoA  (cytosol)
   Genes: mhad:B586_10100 or ctr:CT_055

10. Malate Dehydrogenase (Nad), EC 1.1.1.299, 1.1.1.37
   NAD + L-Malate <-> NADH + Oxaloacetate + H+  (cytosol)
   Genes: mfj:MFLOJ_49040

11. Complex_II, EC 1.3.5.1
   Succinate + Q <-> Fumarate + QH2  (cytosol)
   Genes: mkn:MKAN_16810 or caba:SBC2_75270 or mtu:Rv3319 or mtf:TBFG_13347 or mshg:MSG_01110 or mmi:MMAR_0510 or ecas:ECBG_03052 or mtc:MT3418

12. Fumarate Hydratase, EC 4.2.1.2
   L-Malate <-> H2O + Fumarate  (cytosol)
   Genes: mmi:MMAR_4368 or ccv:CCV52592_0433

13. Succinate Thiokinase, EC 6.2.1.5
   ATP + CoA + Succinate <-> ADP + Phosphate + Succinyl-CoA  (cytosol)
   Genes: mhad:B586_06275 or mmae:MMARE11_43620

Subsystem: Citrate cycle (TCA cycle)